AGORA2 Escherichia coli FDA506: Tyrosine metabolism
Organism: Escherichia coli FDA506
9 reactions and 15 genes.

- 3,4-Dihydroxymandelaldehyde + H+ + NADH ⇌ 3,4-Dihydroxyphenylethyleneglycol + NAD+ in the cytosol. 3, 4-Dihydroxyphenylethyleneglycol:NAD+ Oxidoreductase (EC 1.1.1.1), encoded by BE93_RS23105 or BE93_RS14625 or BE93_RS20635 or BE93_RS02365 or BE93_RS13270. Rhea 31150; KEGG R04880; MetaNetX MNXR94833.
- 2,5-dihydroxybenzoate + O2 ⇌ H+ + Maleylpyruvate in the cytosol. Gentisate:oxygen 1,2-oxidoreductase (decyclizing), encoded by BE93_RS09275 or WP_000131688.1.
- Maleylpyruvate ⇌ 3-Fumarylpyruvate in the cytosol. 3-Maleylpyruvate cis-trans-isomerase, encoded by WP_000861334.1.
- L-Arogenate + NAD+ ⇌ CO2 + NADH + L-tyrosine in the cytosol. Arogenate dehydrogenase (NAD+) (EC 1.3.1.43), encoded by 1005474.3.3800_10_23.peg. MetaNetX MNXR7251.
- S-Adenosyl-L-methionine + NADPH + L-tyrosine ⇌ 5-Deoxyadenosine + H+ + Iminoglycine + L-methionine + NADP+ + p-Cresol in the cytosol. 2-iminoacetate synthase, encoded by 1005474.3.5335.peg.
- 2-Oxoglutarate + L-tyrosine ⇌ 3-(4-hydroxyphenyl)pyruvate + L-glutamate in the cytosol. Tyrosine Transaminase (EC 2.6.1.1, 2.6.1.5, 2.6.1.57, 2.6.1.9), encoded by 1005474.3.114_16.peg or 1005474.3.1572_16_21.peg or 1005474.3.1572_16_21.peg or 1005474.3.3209_20.peg. KEGG R00734; MetaNetX MNXR105000.
- 2 3-(4-hydroxyphenyl)pyruvate + O2 → 2 4-hydroxyphenylacetate + 2 CO2 in the cytosol. 4-Hydroxyphenylpyruvate:oxygen oxidoreductase (decarboxylating), encoded by WP_000815358.1.
- NAD+ + Prephenate → 3-(4-hydroxyphenyl)pyruvate + CO2 + NADH in the cytosol. prephenate dehydrogenase (EC 1.3.1.12), encoded by 1005474.3.3800_10_23.peg. MetaNetX MNXR4402.
- NADP+ + Prephenate → 3-(4-hydroxyphenyl)pyruvate + CO2 + NADPH in the cytosol. PrephenateNADP+ oxidoreductase(decarboxylating) (EC 1.3.1.13), encoded by BE93_RS07150. MetaNetX MNXR4403.

Genes: 1005474.3.5335.peg, BE93_RS23105, BE93_RS14625, BE93_RS20635, BE93_RS02365, BE93_RS13270, WP_000815358.1, BE93_RS09275, WP_000131688.1, 1005474.3.3800_10_23.peg, WP_000861334.1, BE93_RS07150, 1005474.3.114_16.peg, 1005474.3.1572_16_21.peg, 1005474.3.3209_20.peg